B_wexlerae (DriesClose/Validation-PaRMMoSaHN): D-sorbitol degradation I
Organism: an organism or community that the file does not name
5 reactions and 3 genes.

- NAD + Sorbitol ⇌ H+ + NADH + D-Fructose in the cytosol. D-Glucitol:NAD+ 2-oxidoreductase (EC 1.1.1.14), encoded by KMAKEL_06840 or KMAKEL_11995.
- ATP + D-Fructose → H+ + ADP + D-fructose-6-phosphate in the cytosol. ATP:D-fructose 6-phosphotransferase (EC 2.7.1.4), encoded by KMAKEL_18120.
- ATP + D-Fructose → H+ + ADP + 6-O-phosphonato-beta-D-fructofuranose in the cytosol. ATP:D-fructose 6-phosphotransferase (EC 2.7.1.4), encoded by KMAKEL_18120.
- NAD + L-Iditol ⇌ H+ + NADH + L-Sorbose in the cytosol. L-iditol:NAD+ 2-oxidoreductase (EC 1.1.1.14), encoded by KMAKEL_06840 or KMAKEL_11995.
- ATP + FRUCTOSE → H+ + ADP + 6-O-phosphonato-beta-D-fructofuranose in the cytosol. ATP:D-fructose 6-phosphotransferase (EC 2.7.1.4), encoded by KMAKEL_18120.

Genes: KMAKEL_18120, KMAKEL_06840, KMAKEL_11995